gluconeogenesis I in an organism or community that the file does not name
Subsystem of filtered-Reactions.tbl (DriesClose/Validation-PaRMMoSaHN), a genome-scale metabolic model of an organism or community that the file does not name. It holds 18 reactions and 11 genes.

reaction | equation | compartment | EC | gene rule | PMID
(S)-malate:NAD+ oxidoreductase (decarboxylating) | NAD + L-Malate → CO2 + Pyruvate + NADH | cytosol | 1.1.1.38 | MAHDIM_05675 | -
oxaloacetate carboxy-lyase (pyruvate-forming) | H+ + Oxaloacetate → CO2 + Pyruvate | cytosol | 1.1.1.38 | MAHDIM_03765 | -
2-phospho-D-glycerate hydro-lyase (phosphoenolpyruvate-forming) | 2-Phospho-D-glycerate ⇌ H2O + Phosphoenolpyruvate | cytosol | 4.2.1.11 | MAHDIM_02005 or MAHDIM_03710 | -
D-Fructose-1,6-bisphosphate 1-phosphohydrolase | H2O + D-fructose-1,6-bisphosphate → Phosphate + D-fructose-6-phosphate | cytosol | 3.1.3.11 | MAHDIM_01905 | -
D-glucose-6-phosphate aldose-ketose-isomerase | D-glucose-6-phosphate ⇌ D-fructose-6-phosphate | cytosol | 5.3.1.9 | MAHDIM_12300 | -
beta-D-Glucose 6-phosphate ketol-isomerase | beta-D-Glucose 6-phosphate ⇌ D-fructose-6-phosphate | cytosol | 5.3.1.9 | MAHDIM_12300 | -
D-fructose-1,6-bisphosphate D-glyceraldehyde-3-phosphate-lyase (glycerone-phosphate-forming) | D-fructose-1,6-bisphosphate ⇌ Glycerone-phosphate + Glyceraldehyde3-phosphate | cytosol | 4.1.2.13, 4.1.2.7 | MAHDIM_11065 | -
D-glyceraldehyde-3-phosphate aldose-ketose-isomerase | Glyceraldehyde3-phosphate ⇌ Glycerone-phosphate | cytosol | 5.3.1.1 | MAHDIM_06465 | -
Sedoheptulose 1,7-bisphosphate D-glyceraldehyde-3-phosphate-lyase | Sedoheptulose 1,7-bisphosphate ⇌ Glycerone-phosphate + D-Erythrose4-phosphate | cytosol | 4.1.2.13, 4.1.2.7 | MAHDIM_11065 | -
D-Fructose 1-phosphate D-glyceraldehyde-3-phosphate-lyase | D-fructose-1-phosphate ⇌ Glycerone-phosphate + D-Glyceraldehyde | cytosol | 4.1.2.13, 4.1.2.7 | MAHDIM_11065 | -
beta-D-fructose-1,6-bisphosphate D-glyceraldehyde-3-phosphate-lyase (glycerone-phosphate-forming) | 1,6-di-O-phosphonato-beta-D-fructofuranose ⇌ Glycerone-phosphate + Glyceraldehyde3-phosphate | cytosol | 4.1.2.13, 4.1.2.7 | MAHDIM_11065 | -
D-Glyceraldehyde-3-phosphate:NAD+ oxidoreductase(phosphorylating) | Phosphate + NAD + Glyceraldehyde3-phosphate ⇌ H+ + NADH + 1,3-Bisphospho-D-glycerate | cytosol | 1.2.1.12 | MAHDIM_03160 or MAHDIM_12715 | -
ATP:3-phospho-D-glycerate 1-phosphotransferase | ATP + 3-Phosphoglycerate ⇌ ADP + 1,3-Bisphospho-D-glycerate | cytosol | 2.7.2.3 | MAHDIM_01840 | -
alpha-D-Glucose 6-phosphate ketol-isomerase | D-glucose-6-phosphate ⇌ beta-D-Glucose 6-phosphate | cytosol | 5.3.1.9 | MAHDIM_12300 | -
3-Phospho-D-erythronate hydro-lyase | 3-Phospho-D-erythronate ⇌ H2O + Phosphoenol-4-deoxy-3-tetrulosonate | cytosol | 4.2.1.11 | MAHDIM_02005 or MAHDIM_03710 | -
alpha-D-Glucose 6-phosphate ketol-isomerase | 6-O-phosphonato-alpha-D-glucopyranose ⇌ 6-O-phosphonato-beta-D-fructofuranose | cytosol | 5.3.1.9 | MAHDIM_12300 | -
beta-D-Fructose 1,6-bisphosphate 1-phosphohydrolase | H2O + 1,6-di-O-phosphonato-beta-D-fructofuranose → Phosphate + 6-O-phosphonato-beta-D-fructofuranose | cytosol | 3.1.3.11 | MAHDIM_01905 | -
Fructose-bisphosphatase | H2O + 1,6-di-O-phosphonato-beta-D-fructofuranose → Phosphate + D-fructose-6-phosphate | cytosol | 3.1.3.11 | MAHDIM_01905 | -